One subsystem of GCA_003086385 (mjrimon/Sulfolobus-panGEM), a genome-scale metabolic model of an organism or community that the file does not name: 22 reactions and 2 genes.
The model file names no subsystems; reactions are grouped by the subsystem or pathway that their identifiers have in BiGG, VMH, KEGG or MetaCyc, so a group may be only a fragment of its pathway.

1. 3-Hydroxypropionyl-CoA hydro-lyase, EC 4.2.1.116
   3-Hydroxypropanoyl-CoA <=> H2O + Acrylyl-CoA  (cytosol)
   Genes: gp_WP_011278446_1 and gp_WP_011278437_1

2. 3-Hydroxyisopentyl-CoA hydro-lyase, EC 4.2.1.17
   3-Hydroxyisovaleryl-CoA <=> H+ + H2O + Dimethylacryloyl-CoA  (cytosol)
   Genes: gp_WP_011278446_1 and gp_WP_011278437_1

3. (S)-3-Hydroxydodecanoyl-CoA hydro-lyase, EC 4.2.1.74
   (S)-3-Hydroxydodecanoyl-CoA <=> H2O + (2E)-Dodecenoyl-CoA  (cytosol)
   Genes: gp_WP_011278446_1 and gp_WP_011278437_1

4. (2S,3S)-3-Hydroxy-2-methylbutanoyl-CoA hydro-liase, EC 4.2.1.17
   2-methyl-3-hydroxy-butyryl-CoA <=> H2O + Tiglyl-CoA  (cytosol)
   Genes: gp_WP_011278446_1 and gp_WP_011278437_1

5. Enoyl-CoA-hydratase-1, EC 4.2.1.17
   H+ + H2O + Tiglyl-CoA <=> 3-Hydroxy-2-methyl-butyryl-CoA  (cytosol)
   Genes: gp_WP_011278446_1 and gp_WP_011278437_1

6. (S)-3-Hydroxyisobutyryl-CoA hydro-lyase, EC 4.2.1.17
   H2O + Methacrylyl-CoA <=> (S)-3-Hydroxyisobutyryl-CoA  (cytosol)
   Genes: gp_WP_011278446_1 and gp_WP_011278437_1

7. (S)-3-Hydroxyhexadecanoyl-CoA hydro-lyase, EC 4.2.1.74
   (S)-3-Hydroxyhexadecanoyl-CoA <=> H2O + (2E)-Hexadecenoyl-CoA  (cytosol)
   Genes: gp_WP_011278446_1 and gp_WP_011278437_1

8. (S)-3-Hydroxytetradecanoyl-CoA hydro-lyase, EC 4.2.1.74
   (S)-3-Hydroxytetradecanoyl-CoA <=> H2O + (2E)-Tetradecenoyl-CoA  (cytosol)
   Genes: gp_WP_011278446_1 and gp_WP_011278437_1

9. (S)-Hydroxydecanoyl-CoA hydro-lyase, EC 4.2.1.74
   (S)-Hydroxydecanoyl-CoA <=> H2O + (2E)-Decenoyl-CoA  (cytosol)
   Genes: gp_WP_011278446_1 and gp_WP_011278437_1

10. (S)-Hydroxyoctanoyl-CoA hydro-lyase, EC 4.2.1.74
   (S)-Hydroxyoctanoyl-CoA <=> H2O + (2E)-Octenoyl-CoA  (cytosol)
   Genes: gp_WP_011278446_1 and gp_WP_011278437_1

11. (S)-Hydroxyhexanoyl-CoA hydro-lyase, EC 4.2.1.74
   (S)-Hydroxyhexanoyl-CoA <=> H2O + (2E)-Hexenoyl-CoA  (cytosol)
   Genes: gp_WP_011278446_1 and gp_WP_011278437_1

12. cis-2-Methyl-5-isopropylhexa-2,5-dienoyl-CoA hydro-lyase, EC 4.2.1.17
   H2O + cis-2-Methyl-5-isopropylhexa-2,5-dienoyl-CoA <=> 3-Hydroxy-2,6-dimethyl-5-methylene-heptanoyl-CoA  (cytosol)
   Genes: gp_WP_011278446_1 and gp_WP_011278437_1

13. trans-2-Methyl-5-isopropylhexa-2,5-dienoyl-CoA hydro-lyase, EC 4.2.1.17
   H2O + trans-2-Methyl-5-isopropylhexa-2,5-dienoyl-CoA <=> 3-Hydroxy-2,6-dimethyl-5-methylene-heptanoyl-CoA  (cytosol)
   Genes: gp_WP_011278446_1 and gp_WP_011278437_1

14. (3S)-3-hydroxyacyl-CoA hydro-lyase, EC 4.2.1.17
   H2O + 5-Carboxy-2-pentenoyl-CoA <=> H+ + (3S)-3-Hydroxyadipyl-CoA  (cytosol)
   Genes: gp_WP_011278446_1 and gp_WP_011278437_1

15. (3S)-3-Hydroxyacyl-CoA hydro-lyase, EC 4.2.1.74
   (S)-3-Hydroxyacyl-CoA <=> H2O + trans-2-Enoyl-CoA  (cytosol)
   Genes: gp_WP_011278446_1 and gp_WP_011278437_1

16. (3R)-3-Hydroxyacyl-CoA hydro-lyase, EC 4.2.1.17
   (R)-3-Hydroxyacyl-CoA <=> H2O + cis-2,3-Dehydroacyl-CoA  (cytosol)
   Genes: gp_WP_011278446_1 and gp_WP_011278437_1

17. rxn07679, EC 4.2.1.74
   3-Hydroxy-OPC8-CoA <=> H2O + trans-2-Enoyl-OPC8-CoA  (cytosol)
   Genes: gp_WP_011278446_1 and gp_WP_011278437_1

18. rxn07683, EC 4.2.1.74
   3-Hydroxy-OPC6-CoA <=> H2O + trans-2-Enoyl-OPC6-CoA  (cytosol)
   Genes: gp_WP_011278446_1 and gp_WP_011278437_1

19. rxn07687, EC 4.2.1.74
   3-Hydroxy-OPC4-CoA <=> H2O + trans-2-Enoyl-OPC4-CoA  (cytosol)
   Genes: gp_WP_011278446_1 and gp_WP_011278437_1

20. 3-hydroxy-5-methylhex-4-enoyl-CoA hydro-lyase, EC 4.2.1.17
   H2O + (2E)-5-Methylhexa-2,4-dienoyl-CoA <=> 3-Hydroxy-5-methylhex-4-enoyl-CoA  (cytosol)
   Genes: gp_WP_011278446_1 and gp_WP_011278437_1

21. 3-hydroxyacyl-CoA dehydratase (3-hydroxyoctadecanoyl-CoA), EC 4.2.1.17
   (S)-3-Hydroxyoctadecanoyl-CoA <=> H2O + (2E)-Octadecenoyl-CoA  (cytosol)
   Genes: gp_WP_011278446_1 and gp_WP_011278437_1

22. Enoyl-CoA hydratase, EC 4.2.1.17
   H+ + H2O + Methacrylyl-CoA <=> 3-Hydroxyisobutyryl-CoA  (cytosol)
   Genes: gp_WP_011278446_1 and gp_WP_011278437_1

Subsystem: unsaturated, even numbered fatty acid beta-oxidation